Tyrosine, Tryptophan, and Phenylalanine Metabolism in Mucispirillum schaedleri ASF457
Subsystem of EMBL GEMs Mucispirillum schaedleri ASF457, a genome-scale metabolic model of Mucispirillum schaedleri ASF457. It holds 13 reactions and 14 genes.
The model file names no subsystems; reactions are grouped by the subsystem or pathway that their identifiers have in BiGG, VMH, KEGG or MetaCyc, so a group may be only a fragment of its pathway.

- D-Erythrose 4-phosphate + H2O + Phosphoenolpyruvate => 2-Dehydro-3-deoxy-D-arabino-heptonate 7-phosphate + Phosphate in the cytosol. 3-deoxy-D-arabino-heptulosonate 7-phosphate synthetase (EC 2.5.1.54), encoded by WP_023275440.1.
- 2-Dehydro-3-deoxy-D-arabino-heptonate 7-phosphate => 3-Dehydroquinate + Phosphate in the cytosol. 3-dehydroquinate synthase (EC 4.2.3.4), encoded by WP_023275467.1.
- 3-Dehydroquinate => 3-Dehydroshikimate + H2O in the cytosol. 3-dehydroquinate dehydratase, irreversible (EC 4.2.1.10), encoded by WP_023275470.1.
- 3-Dehydroshikimate + H+ + Nicotinamide adenine dinucleotide phosphate - reduced <=> Nicotinamide adenine dinucleotide phosphate + Shikimate in the cytosol. Shikimate dehydrogenase (EC 1.1.1.282), encoded by WP_081700832.1.
- ATP + Shikimate => ADP + H+ + Shikimate 5-phosphate in the cytosol. Shikimate kinase (EC 2.7.1.71), encoded by WP_023275466.1.
- Phosphoenolpyruvate + Shikimate 5-phosphate <=> 5-O-(1-Carboxyvinyl)-3-phosphoshikimate + Phosphate in the cytosol. 3-phosphoshikimate 1-carboxyvinyltransferase (EC 2.5.1.19), encoded by WP_023275441.1 or WP_023275442.1.
- 5-O-(1-Carboxyvinyl)-3-phosphoshikimate => Chorismate + Phosphate in the cytosol. Chorismate synthase (EC 4.2.3.5), encoded by WP_023276853.1.
- Chorismate => Prephenate in the cytosol. Chorismate mutase (EC 5.4.99.5), encoded by WP_023275438.1.
- Nicotinamide adenine dinucleotide + Prephenate => 3-(4-Hydroxyphenyl)pyruvate + CO2 + Nicotinamide adenine dinucleotide - reduced in the cytosol. Prephenate dehydrogenase (EC 1.3.1.12), encoded by WP_023275441.1.
- 2-Oxoglutarate + L-Tyrosine <=> 3-(4-Hydroxyphenyl)pyruvate + L-Glutamate in the cytosol. Tyrosine transaminase (EC 2.6.1.1, 2.6.1.5, 2.6.1.57), encoded by WP_023275236.1 or WP_023275439.1 or WP_023276146.1.
- 2-Oxoglutarate + L-Phenylalanine <=> L-Glutamate + Phenylpyruvate in the cytosol. Phenylalanine transaminase (EC 2.6.1.9), encoded by WP_023275236.1 or WP_023275439.1 or WP_023275879.1 or WP_023276146.1.
- H+ + Prephenate => CO2 + H2O + Phenylpyruvate in the cytosol. Prephenate dehydratase (EC 4.2.1.91), encoded by WP_023275438.1.
- Indole + L-Serine => H2O + L-Tryptophan in the cytosol. Tryptophan synthase (indole) (EC 4.2.1.20), encoded by WP_023276466.1.

Genes: WP_023275438.1, WP_023276853.1, WP_023275440.1, WP_023275467.1, WP_023275470.1, WP_023275236.1, WP_023275439.1, WP_023275879.1, WP_023276146.1, WP_023275441.1, WP_023275442.1, WP_081700832.1, WP_023275466.1, WP_023276466.1